Cardiolipin Biosynthesis CL(i-13:0/i-22:0/a-25:0/i-12:0) (SMP0060276, PW061226)

Organism: Homo sapiens
Category: Disease

Description:
Cardiolipin (CL) is an important component of the inner mitochondrial membrane where it constitutes about 20% of the total lipid composition. It is essential for the optimal function of numerous enzymes that are involved in mitochondrial energy metabolism. (Wikipedia) Cardiolipin biosynthesis occurs mainly in the mitochondria, but there also exists an alternative synthesis route for CDP-diacylglycerol that takes place in the endoplasmic reticulum. This second route may supplement this pathway. All membrane-localized enzymes are coloured dark green in the image. First, dihydroxyacetone phosphate (or glycerone phosphate) from glycolysis is used by the cytosolic enzyme glycerol-3-phosphate dehydrogenase [NAD(+)] to synthesize sn-glycerol 3-phosphate. Second, the mitochondrial outer membrane enzyme glycerol-3-phosphate acyltransferase esterifies an acyl-group to the sn-1 position of sn-glycerol 3-phosphate to form 1-acyl-sn-glycerol 3-phosphate (lysophosphatidic acid or LPA). Third, the enzyme 1-acyl-sn-glycerol-3-phosphate acyltransferase converts LPA into phosphatidic acid (PA or 1,2-diacyl-sn-glycerol 3-phosphate) by esterifying an acyl-group to the sn-2 position of the glycerol backbone. PA is then transferred to the inner mitochondrial membrane to continue cardiolipin synthesis. Fourth, magnesium-dependent phosphatidate cytidylyltransferase catalyzes the conversion of PA into CDP-diacylglycerol. Fifth, CDP-diacylglycerol--glycerol-3-phosphate 3-phosphatidyltransferase synthesizes phosphatidylglycerophosphate (PGP). Sixth, phosphatidylglycerophosphatase and protein-tyrosine phosphatase dephosphorylates PGP to form phosphatidylglycerol (PG). Last, cardiolipin synthase catalyzes the synthesis of cardiolipin by transferring a phosphatidyl group from a second CDP-diacylglycerol to PG. It requires a divalent metal cation cofactor. Newly synthesized cardiolipins undergo remodeling, a process carried out by the enzyme tafazzin. A mutated tafazzin gene disrupts this post-synthetic remodeling and causes Barth syndrome (BTHS), an X-linked human disease (PMID: 16973164). BTHS patients seem to lack acyl specificity and consequently, many potential cardiolipin species can exist (PMID: 16226238).

Steps:
1. NADH + Dihydroxyacetone phosphate + Hydrogen Ion => NAD + Glycerol 3-phosphate; catalyst: Glycerol-3-phosphate dehydrogenase [NAD(+)], cytoplasmic (GPD1)
2. Isotridecanoyl-CoA + Glycerol 3-phosphate => Coenzyme A + LPA(i-13:0/0:0); catalyst: Glycerol-3-phosphate acyltransferase 1, mitochondrial (GPAM)
3. LPA(i-13:0/0:0) + Isodocosanoyl-CoA => Coenzyme A + PA(i-13:0/i-22:0); catalyst: 1-acyl-sn-glycerol-3-phosphate acyltransferase epsilon (AGPAT5)
4. Cytidine triphosphate + PA(i-13:0/i-22:0) => CDP-DG(i-13:0/i-22:0) + Pyrophosphate; catalyst: Phosphatidate cytidylyltransferase 2 (CDS2); EC 2.7.7.41
5. CDP-DG(i-13:0/i-22:0) + Glycerol 3-phosphate => Cytidine monophosphate + PGP(i-13:0/i-22:0); catalyst: CDP-diacylglycerol--glycerol-3-phosphate 3-phosphatidyltransferase, mitochondrial (PGS1); EC 2.7.8.5
6. Water + PGP(i-13:0/i-22:0) => PG(i-13:0/i-22:0) + Phosphate; catalyst: Phosphatidylglycerophosphatase and protein-tyrosine phosphatase 1 (PTPMT1)
7. CDP-DG(a-25:0/i-12:0) + PG(i-13:0/i-22:0) => Cytidine monophosphate + CL(i-13:0/i-22:0/a-25:0/i-12:0); catalyst: Cardiolipin synthase (CRLS1)

Linked pathways:
Glycolysis via Dihydroxyacetone phosphate

Proteins:
Phosphatidate cytidylyltransferase 2 (CDS2, O95674); Cardiolipin synthase (CRLS1, Q9UJA2); CDP-diacylglycerol--glycerol-3-phosphate 3-phosphatidyltransferase, mitochondrial (PGS1, Q32NB8); Glycerol-3-phosphate acyltransferase 1, mitochondrial (GPAM, Q9HCL2); Glycerol-3-phosphate dehydrogenase [NAD(+)], cytoplasmic (GPD1, P21695); Phosphatidylglycerophosphatase and protein-tyrosine phosphatase 1 (PTPMT1, Q8WUK0); 1-acyl-sn-glycerol-3-phosphate acyltransferase epsilon (AGPAT5, Q9NUQ2)

Metabolites:
CDP-DG(a-25:0/i-12:0); CDP-DG(i-13:0/i-22:0); CL(i-13:0/i-22:0/a-25:0/i-12:0); Coenzyme A; Cytidine monophosphate; Cytidine triphosphate; Dihydroxyacetone phosphate; Glycerol 3-phosphate; Hydrogen Ion; Isodocosanoyl-CoA; Isotridecanoyl-CoA; LPA(i-13:0/0:0); NAD; NADH; PA(i-13:0/i-22:0); PG(i-13:0/i-22:0); PGP(i-13:0/i-22:0); Phosphate; Pyrophosphate; Water

References:
PMID 16678169, PMID 21173190, PMID 22409430, PMID 18238778, PMID 16460752, PMID 24549054, PMID 7772607, PMID 14702039, PMID 17974005